2259133.3 (emmamglass/ProbioticsAndWomensHealth): Chlorocyclohexane and chlorobenzene degradation
Organism: Mesosutterella multiformis
11 reactions and 6 genes.
The model file names no subsystems; reactions are grouped by the subsystem or pathway that their identifiers have in BiGG, VMH, KEGG or MetaCyc, so a group may be only a fragment of its pathway.
Gene identifiers with a prefix, such as azr:CJ010_16550, appear to be sequence matches in KEGG and can belong to other species.

1. rxn03706, EC 1.13.11.2
   4-Chlorocatechol + O2 => 5-Chloro-2-hydroxymuconic semialdehyde + H+  (cytosol)
   Genes: azr:CJ010_16550

2. 1,3,4,6-Tetrachloro-1,4-cyclohexadiene chlorohydrolase, EC 3.8.1.5
   1,3,4,6-Tetrachloro-1,4-cyclohexadiene + H2O <=> H+ + Cl- + 2,4,5-Trichloro-2,5-cyclohexadiene-1-ol  (cytosol)
   Genes: dia:Dtpsy_1592

3. LINB2-RXN, EC 3.8.1.5
   2,4,5-Trichloro-2,5-cyclohexadiene-1-ol + H2O <=> Cl- + 2,5-Dichloro-2,5-cyclohexadiene-1,4-diol + H+  (cytosol)
   Genes: dia:Dtpsy_1592

4. beta-hexachlorocyclohexane halidohydrolase, EC 3.8.1.5
   beta-BHC + H2O <=> beta-2,3,4,5,6-Pentachlorocyclohexanol + H+ + Cl-  (cytosol)
   Genes: dia:Dtpsy_1592

5. beta-2,3,4,5,6-Pentachlorocyclohexanol halidohydrolase, EC 3.8.1.5
   H2O + beta-2,3,4,5,6-Pentachlorocyclohexanol <=> beta-2,3,5,6-Tetrachloro-1,4-cyclohexanediol + H+ + Cl-  (cytosol)
   Genes: dia:Dtpsy_1592

6. Chloroacetic acid halidohydrolase, EC 3.8.1.2, 3.8.1.3
   H2O + Chloroacetic acid <=> H+ + Cl- + Glycolate  (cytosol)
   Genes: cif:AL515_20205 or thac:CSC3H3_03755

7. 4-carboxymethylenebut-2-en-4-olide lactonohydrolase, EC 3.1.1.45
   trans-4-Carboxymethylenebut-2-en-4-olide + H2O <=> Maleylacetate + H+  (cytosol)
   Genes: lgl:AO203_08880 or llu:AKJ09_01258

8. 4-Carboxymethylenebut-2-en-4-olide lactonohydrolase, EC 3.1.1.45
   4-Carboxymethylenebut-2-en-4-olide + H2O <=> H+ + Maleylacetate  (cytosol)
   Genes: lgl:AO203_08880 or llu:AKJ09_01258

9. 4-carboxymethylenebut-2-en-4-olide lactonohydrolase, EC 3.1.1.45
   2,5-Dichloro-carboxymethylenebut-2-en-4-olide + H2O => 2,5-Dichloro-4-oxohex-2-enedioate + H+  (cytosol)
   Genes: lgl:AO203_08880 or llu:AKJ09_01258

10. 2,3,5-trichlorodienelactone lactonohydrolase, EC 3.1.1.45
   2,3,5-Trichlorodienelactone + H2O => 2,3,5-Trichloromaleylacetate + H+  (cytosol)
   Genes: lgl:AO203_08880 or llu:AKJ09_01258

11. Protoanemonin lactonohydrolase, EC 3.1.1.45
   Protoanemonin + H2O <=> cis-Acetylacrylate + H+  (cytosol)
   Genes: lgl:AO203_08880 or llu:AKJ09_01258